4 hydroxyphenylacetate catabolism in Obesumbacterium proteus DSM 2777
Subsystem of EMBL GEMs Obesumbacterium proteus DSM 2777, a genome-scale metabolic model of Obesumbacterium proteus DSM 2777. It holds 8 reactions and 14 genes.
The model file names no subsystems; reactions are grouped by the subsystem or pathway that their identifiers have in BiGG, VMH, KEGG or MetaCyc, so a group may be only a fragment of its pathway.

1. 4 hydroxyphenylacetate 3 monooxygenase FADH2, EC 1.14.14.9
   Flavin adenine dinucleotide reduced + O2 + 4-Hydroxyphenylacetate → Flavin adenine dinucleotide oxidized + H2O + 3-4-Dihydroxyphenylacetate  (cytosol)
   Genes: WP_061554916.1

2. 3 4 dihydroxyphenylacetate 2 3 dioxygenase, EC 1.13.11.15
   O2 + 3-4-Dihydroxyphenylacetate → H+ + 2-Hydroxy-5-carboxymethylmuconate-Semialdehyde  (cytosol)
   Genes: fbaB or WP_061553655.1

3. 4 carboxy 2 hydroxymuconate 6 semialdehyde dehydrogenase, EC 1.2.1.60
   H2O + Nicotinamide adenine dinucleotide + 2-Hydroxy-5-carboxymethylmuconate-Semialdehyde → 2 H+ + Nicotinamide adenine dinucleotide - reduced + 5-Carboxymethyl-2-hydroxymuconate  (cytosol)
   Genes: XK97_RS13140 or WP_061553656.1

4. 5 carboxymethyl 2 hydroxymuconate delta isomerase, EC 5.3.3.10
   5-Carboxymethyl-2-hydroxymuconate → 5-Carboxy-2-oxohept-3-enedioate  (cytosol)
   Genes: XK97_RS09035 or WP_061554419.1

5. 5 carboxy 2 oxohept 3 enedioate decarboxylation
   H+ + 5-Carboxy-2-oxohept-3-enedioate → CO2 + 2-Hydroxyhepta-2-4-dienedioate  (cytosol)
   Genes: XK97_RS09015 or WP_061553569.1

6. 2hh24dd hydratase
   H2O + 2-Hydroxyhepta-2-4-dienedioate → 4-Hydroxy-2-ketopimelate  (cytosol)
   Genes: WP_061554420.1

7. 4h2kpi Lyase, EC 4.1.2.52
   4-Hydroxy-2-ketopimelate → Pyruvate + Succinic semialdehyde  (cytosol)
   Genes: WP_061553653.1 or WP_061554421.1

8. 4 hydroxyphenylacetate 3 monooxygenase nadh, EC 1.14.14.9
   H+ + Nicotinamide adenine dinucleotide - reduced + O2 + 4-Hydroxyphenylacetate → H2O + Nicotinamide adenine dinucleotide + 3-4-Dihydroxyphenylacetate  (cytosol)
   Genes: WP_061553651.1 or WP_061554916.1 or WP_061554917.1

Genes: WP_061554420.1, WP_061553653.1, WP_061554421.1, WP_061554916.1, XK97_RS13140, WP_061553656.1, XK97_RS09035, WP_061554419.1, fbaB, WP_061553655.1, WP_061553651.1, WP_061554917.1, XK97_RS09015, WP_061553569.1